Citrate cycle (TCA cycle) in Thermincola potens (strain JR)
Subsystem of Path2Models BMID000000141708, a genome-scale metabolic model of Thermincola potens (strain JR). It holds 19 reactions and 26 genes.
The model assigns no subsystems; reactions are grouped by the KEGG pathway of their KEGG reaction, so a group may be only a fragment of its pathway. Arrows are two-way because the pipeline did not curate directions.

reaction | equation | compartment | EC | gene rule | PMID
MNXR5404_i: oxalosuccinate carboxy-lyase (2-oxoglutarate-forming) | H(+) + oxalatosuccinate(3-) <-> CO(2) + 2-oxoglutarate | intracellular | 1.1.1.41, 1.1.1.42, 4.1.1.- | TherJR_0875 or MetaCyc_GHIM_900_MONOMER | -
MNXR3972_i: 2-oxoglutarate:ferredoxin oxidoreductase (decarboxylating) | 2 H(+) + CO(2) + 2 reduced ferredoxin + succinyl-CoA(5-) <-> CoA + 2 oxidized ferredoxin + 2-oxoglutarate | intracellular | 1.2.7.3 | TherJR_0076 or TherJR_0077 or TherJR_0078 or TherJR_0079 or TherJR_1676 or TherJR_1677 or TherJR_1678 or TherJR_1679 | -
MNXR31728_i: Isocitrate:NAD+ oxidoreductase (decarboxylating) | NAD(+) + isocitrate(3-) <-> NADH(2-) + CO(2) + 2-oxoglutarate | intracellular | 1.1.1.286, 1.1.1.41 | TherJR_0875 | -
MNXR59171_i: R00621 | 2 H(+) + 2-oxoglutarate + Thiamine diphosphate <-> CO(2) + 3-Carboxy-1-hydroxypropyl-ThPP | intracellular | 1.2.4.2 | TherJR_0076 or TherJR_0077 or TherJR_0078 or TherJR_0079 or TherJR_1676 or TherJR_1677 or TherJR_1678 or TherJR_1679 | -
MNXR59473_i: R03316 | [Dihydrolipoyllysine-residue succinyltransferase] S-succinyldihydrolipoyllysine + Thiamine diphosphate <-> 3-Carboxy-1-hydroxypropyl-ThPP + Enzyme N6-(lipoyl)lysine | intracellular | 1.2.4.2 | TherJR_0076 or TherJR_0077 or TherJR_0078 or TherJR_0079 or TherJR_1676 or TherJR_1677 or TherJR_1678 or TherJR_1679 | -
MNXR60456_i: enzyme N6-(dihydrolipoyl)lysine:NAD+ oxidoreductase | H(+) + NADH(2-) + Enzyme N6-(lipoyl)lysine <-> dihydrolipoylprotein + NAD(+) | intracellular | 1.8.1.4 | TherJR_0076 or TherJR_0077 or TherJR_0078 or TherJR_0079 or TherJR_1676 or TherJR_1677 or TherJR_1678 or TherJR_1679 | -
MNXR15076_i: succinyl-CoA:enzyme N6-(dihydrolipoyl)lysine S-succinyltransferase | dihydrolipoylprotein + succinyl-CoA(5-) <-> CoA + [Dihydrolipoyllysine-residue succinyltransferase] S-succinyldihydrolipoyllysine | intracellular | 2.3.1.61 | TherJR_0076 or TherJR_0077 or TherJR_0078 or TherJR_0079 or TherJR_1676 or TherJR_1677 or TherJR_1678 or TherJR_1679 | -
MNXR3464_i: (S)-malate:NAD+ oxidoreductase | H(+) + NADH(2-) + oxaloacetate <-> NAD(+) + (S)-malate | intracellular | 1.1.1.299, 1.1.1.37, 1.1.1.38 | MetaCyc_GHIM_775_MONOMER | -
MNXR2338_i: (S)-malate hydro-lyase (fumarate-forming) | H2O + fumarate(2-) <-> (S)-malate | intracellular | 4.2.1.2 | TherJR_1504 or TherJR_1505 or MetaCyc_GHIM_1545_MONOMER | -
MNXR59103_i: pyruvate:thiamin diphosphate acetaldehydetransferase (decarboxylating) | H(+) + H(+) + pyruvate + Thiamine diphosphate <-> CO(2) + 2-Hydroxyethyl-ThPP | intracellular | 1.2.4.1, 2.2.1.6, 4.1.1.1 | TherJR_0360 or TherJR_0361 | -
MNXR4383_i: ATP:oxaloacetate carboxy-lyase (transphosphorylating;phosphoenolpyruvate-forming) | CO(2) + ADP + phosphoenolpyruvate <-> ATP + oxaloacetate | intracellular | 4.1.1.49 | - | -
MNXR1298_i: acetyl-CoA:oxaloacetate C-acetyltransferase (thioester-hydrolysing) | H2O + acetyl-CoA(4-) + oxaloacetate <-> H(+) + CoA + citrate | intracellular | 2.3.3.1, 2.3.3.3, 4.1.3.7 | TherJR_2610 or MetaCyc_GHIM_2671_MONOMER | -
MNXR443_i: citrate hydro-lyase (cis-aconitate-forming) | H2O + cis-aconitate(3-) <-> citrate | intracellular | 4.2.1.3, 4.2.1.4 | TherJR_2355 or MetaCyc_GHIM_2408_MONOMER | -
MNXR389_i: acetyl-CoA:oxaloacetate C-acetyltransferase [(pro-S)-carboxymethyl-forming, ADP-phosphorylating] | CoA + citrate + ATP <-> acetyl-CoA(4-) + oxaloacetate + ADP + phosphate | intracellular | 2.3.3.8, 4.1.3.6 | TherJR_2610 | -
MNXR56605_i: pyruvate:ferredoxin 2-oxidoreductase (CoA-acetylating) | H(+) + CO(2) + reduced ferredoxin + acetyl-CoA(4-) <-> CoA + oxidized ferredoxin + pyruvate | intracellular | 1.2.7.-, 1.2.7.1 | MetaCyc_GHIM_87_MONOMER or MetaCyc_GHIM_1717_MONOMER or MetaCyc_GHIM_2462_MONOMER | -
MNXR4112_i: Pyruvate:carbon-dioxide ligase (ADP-forming) | pyruvate + ATP + bicarbonate <-> H(+) + oxaloacetate + ADP + phosphate | intracellular | 6.4.1.1 | TherJR_1720 or MetaCyc_GHIM_1760_MONOMER | -
MNXR35657_i: Isocitrate:NADP+ oxidoreductase | H(+) + oxalatosuccinate(3-) + NADPH <-> NADP(+) + isocitrate(3-) | intracellular | 1.1.1.42 | TherJR_0875 | -
MNXR30609_i: isocitrate hydro-lyase (cis-aconitate-forming) | H2O + cis-aconitate(3-) <-> isocitrate(3-) | intracellular | 4.2.1.3 | TherJR_2355 | -
MNXR35686_i: Succinate:ubiquinone oxidoreductase | succinate(2-) + Ubiquinone <-> Ubiquinol + fumarate(2-) | intracellular | 1.3.5.1 | TherJR_0234 | -